Path2Models BMID000000141046: Glutathione metabolism
Organism: Bordetella petrii (strain ATCC BAA-461 / DSM 12804 / CCUG 43448)
16 reactions and 46 genes.
The model assigns no subsystems; reactions are grouped by the KEGG pathway of their KEGG reaction, so a group may be only a fragment of its pathway. Arrows are two-way because the pipeline did not curate directions.

1. S-adenosylmethioninamine:spermidine 3-aminopropyltransferase (MNXR4895_i), EC 2.5.1.16, 2.5.1.22
   H(+) + 5'-S-methyl-5'-thioadenosine + spermine(4+) ⇌ spermidine(3+) + S-adenosylmethioninaminium  (intracellular)
   Genes: Bpet3209

2. S-adenosylmethioninamine:putrescine 3-aminopropyltransferase (MNXR4892_i), EC 2.5.1.16
   H(+) + spermidine(3+) + 5'-S-methyl-5'-thioadenosine ⇌ putrescine + S-adenosylmethioninaminium  (intracellular)
   Genes: Bpet3209 or MetaCyc_GJBO_3251_MONOMER

3. S-adenosylmethioninamine:cadaverine 3-aminopropyltransferase (MNXR60752_i), EC 2.5.1.16
   H(+) + 5'-S-methyl-5'-thioadenosine + aminopropylcadaverine ⇌ S-adenosylmethioninaminium + cadaverine  (intracellular)
   Genes: Bpet3209

4. (5-Glutamyl)-peptide:amino-acid 5-glutamyltransferase (MNXR48635_i), EC 2.3.2.2
   H2O + R-S-Glutathione ⇌ H(+) + R-S-Cysteinylglycine + L-glutamate  (intracellular)
   Genes: Bpet0836 or Bpet1253 or Bpet2853 or Bpet3220 or Bpet3279

5. R04951 (MNXR15854_i), EC 3.4.11.1, 3.4.11.2, 3.4.11.23, 3.4.13.-
   H2O + R-S-Cysteinylglycine ⇌ S-alkyl-L-cysteine + glycine  (intracellular)
   Genes: Bpet2743 or Bpet1771

6. gamma-L-glutamyl-L-cysteine:glycine ligase (ADP-forming) (MNXR2832_i), EC 6.3.2.3
   H(+) + glutathione + ADP + phosphate ⇌ glycine + ATP + L-gamma-glutamyl-L-cysteinate(1-)  (intracellular)
   Genes: Bpet2832 or MetaCyc_GJBO_2865_MONOMER

7. L-glutamate:L-cysteine gamma-ligase (ADP-forming) (MNXR32879_i), EC 6.3.2.2
   H(+) + L-gamma-glutamyl-L-cysteinate(1-) + ADP + phosphate ⇌ ATP + L-cysteine zwitterion + L-glutamate  (intracellular)
   Genes: Bpet0395 or MetaCyc_GJBO_398_MONOMER

8. L-cysteinylglycine dipeptidase (MNXR718_i), EC 3.4.11.1, 3.4.11.2, 3.4.11.23, 3.4.13.-, 3.4.13.18, 3.4.13.3
   H2O + L-cysteinylglycine ⇌ glycine + L-cysteine zwitterion  (intracellular)
   Genes: Bpet2743 or Bpet1771 or MetaCyc_GJBO_1795_MONOMER

9. glutathione gamma-glutamylaminopeptidase (MNXR31648_i), EC 2.3.2.2, 3.4.11.4, 3.4.19.13
   H2O + glutathione ⇌ L-cysteinylglycine + L-glutamate  (intracellular)
   Genes: Bpet0836 or Bpet1253 or Bpet2853 or Bpet3220 or Bpet3279

10. glutathione:L-amino-acid 5-glutamyltransferase (MNXR54737_i), EC 2.3.2.2
   H(+) + an L-amino acid + glutathione ⇌ 5-L-glutamyl amino acid + L-cysteinylglycine  (intracellular)
   Genes: Bpet0836 or Bpet1253 or Bpet2853 or Bpet3220 or Bpet3279 or MetaCyc_GJBO_2887_MONOMER

11. (5-L-Glutamyl)-L-amino-acid 5-glutamyltransferase (cyclizing) (MNXR54280_i), EC 2.3.2.4
   H(+) + an L-amino acid + 5-oxo-L-prolinate ⇌ 5-L-glutamyl amino acid  (intracellular)

12. 5-oxo-L-proline amidohydrolase (ATP-hydrolysing) (MNXR33124_i), EC 3.5.2.9
   2 H2O + ATP + 5-oxo-L-prolinate ⇌ H(+) + ADP + L-glutamate + phosphate  (intracellular)
   Genes: Bpet2239 or MetaCyc_GJBO_2267_MONOMER

13. Isocitrate:NADP+ oxidoreductase (decarboxylating) (MNXR31729_i), EC 1.1.1.42
   CO(2) + 2-oxoglutarate + NADPH ⇌ NADP(+) + isocitrate(3-)  (intracellular)
   Genes: Bpet1567

14. glutathione:NADP+ oxidoreductase (MNXR2826_i), EC 1.6.4.2, 1.8.1.7
   H(+) + glutathione disulfide(2-) + NADPH ⇌ NADP(+) + 2 glutathione  (intracellular)
   Genes: Bpet1517 or Bpet2923 or Bpet3724 or MetaCyc_GJBO_1536_MONOMER or MetaCyc_GJBO_2958_MONOMER or MetaCyc_GJBO_3781_MONOMER or MetaCyc_GJBO_4605_MONOMER

15. glutathione:hydrogen-peroxide oxidoreductase (MNXR2828_i), EC 1.11.1.9
   hydrogen peroxide + 2 glutathione ⇌ glutathione disulfide(2-) + 2 H2O  (intracellular)
   Genes: Bpet2485

16. RX:glutathione R-transferase (MNXR51629_i), EC 2.5.1.18
   hexyl group + R-S-Glutathione ⇌ glutathione + RX  (intracellular)
   Genes: Bpet1278 or Bpet1280 or Bpet1519 or Bpet1591 or Bpet2331 or Bpet2441 or Bpet2488 or Bpet2725 or Bpet2976 or Bpet2979 or Bpet2984 or Bpet3352 or Bpet3512 or Bpet3725 or Bpet3726 or Bpet3727 or Bpet3892 or Bpet4504 or Bpet4714 or Bpet4908